A KEGG organism pathway
Organism: Cupriavidus sp. ISTL7 (Prokaryotes > Bacteria > Betaproteobacteria > Cupriavidus)
Projected from a reference pathway through KEGG orthologs, so not all of it need apply to this organism.
Only part of this genome's gene assignments is listed here.

Reactions
Nitrite => Ammonia. Ammonia + 3 NAD+ + 2 H2O <=> Nitrite + 3 NADH + 3 H+ (R00787, EC 1.7.1.15). Catalysed by nitrite reductase (NADH) large subunit: nirB (IC580_22090); nitrite reductase (NADH) small subunit: nirD (IC580_22095).
L-Glutamate <=> Ammonia. L-Glutamate + NADP+ + H2O <=> 2-Oxoglutarate + Ammonia + NADPH + H+ (R00248, EC 1.4.1.13, 1.4.1.4). Catalysed by glutamate dehydrogenase (NADP+): gdhA (IC580_21500); glutamate synthase (NADPH) small chain: IC580_13320.
L-Glutamine => L-Glutamate. 2 L-Glutamate + NADP+ <=> L-Glutamine + 2-Oxoglutarate + NADPH + H+ (R00114, EC 1.4.1.13). Catalysed by glutamate synthase (NADPH) small chain: IC580_13320.

This pathway is Nitrogen metabolism - Cupriavidus sp. ISTL7.
KEGG pathway cupr00910
Class: Metabolism > Energy metabolism

The biological process of the nitrogen cycle is a complex interplay among different microorganisms catalyzing different reactions, where nitrogen is found in various oxidation states ranging from +5 in nitrate to -3 in ammonia. The core nitrogen cycle involves four reduction pathways and two oxidation pathways. Nitrogen fixation is the process of reducing atmospheric molecular nitrogen to ammonia, a biologically useful reduced form incorporated into amino acids and other vital compounds. The ability of fixing atmospheric nitrogen by the nitrogenase enzyme complex is present in restricted prokaryotes (diazotrophs). The other reduction pathways are assimilatory nitrate reduction and dissimilatory nitrate reduction both for conversion to ammonia, and denitrification. Denitrification is a respiration in which nitrate or nitrite is reduced as a terminal electron acceptor under low oxygen or anoxic conditions, producing gaseous nitrogen compounds (N2, NO and N2O) to the atmosphere. The two oxidation pathways are nitrification and anaerobic ammonium oxidation (anammox). Nitrification is the oxidation of ammonia (NH3) with oxygen into nitrite followed by the oxidation of nitrite into nitrate. The first step is performed by ammonia-oxidizing microorganisms (e.g., Nitrosomonas and Nitrosococcus) and the second step by nitrite-oxidizing microorganisms (e.g., Nitrobacter). Anammox is a biochemical process of oxidizing ammonium (NH4+) into dinitrogen gas (N2) using nitrite as an electron acceptor. It occurs in the anammoxosome, a membrane bound compartment inside the cytoplasm, of anammox bacteria (e.g., Planctomycetes).
